AGORA2 Clostridium perfringens E str JGS1987: Terpenoid backbone biosynthesis
Organism: Clostridium perfringens E str JGS1987
16 reactions and 16 genes.

1. 1-deoxy-D-xylulose 5-phosphate synthase, EC 4.1.3.37
   Glyceraldehyde 3-phosphate + H+ + Pyruvate -> CO2 + 1-deoxy-D-xylulose 5-phosphate  (cytosol)
   Genes: AC3_RS09035 or WP_004456736.1

2. 1-deoxy-D-xylulose reductoisomerase, reversible, EC 1.1.1.267
   1-deoxy-D-xylulose 5-phosphate + H+ + NADPH <-> 2-C-methyl-D-erythritol 4-phosphate + NADP+  (cytosol)
   Genes: AC3_RS18855 or WP_003466781.1

3. 2-C-methyl-D-erythritol 4-phosphate cytidylyltransferase, EC 2.7.7.60
   2-C-methyl-D-erythritol 4-phosphate + CTP + H+ -> 4-(cytidine 5-diphospho)-2-C-methyl-D-erythritol + Diphosphate  (cytosol)
   Genes: AC3_RS12455 or WP_003464566.1

4. 4-(cytidine 5-diphospho)-2-C-methyl-D-erythritol kinase, EC 2.7.1.148
   4-(cytidine 5-diphospho)-2-C-methyl-D-erythritol + ATP -> 2-phospho-4-(cytidine 5-diphospho)-2-C-methyl-D-erythritol + ADP + H+  (cytosol)
   Genes: AC3_RS06235

5. 2-C-methyl-D-erythritol 2,4-cyclodiphosphate synthase, EC 4.6.1.12
   2-phospho-4-(cytidine 5-diphospho)-2-C-methyl-D-erythritol -> 2-C-methyl-D-erythritol 2,4-cyclodiphosphate + CMP  (cytosol)
   Genes: AC3_RS04185 or WP_003454443.1

6. 2C-methyl-D-erythritol 2,4 cyclodiphosphate dehydratase, EC 1.17.7.1
   2-C-methyl-D-erythritol 2,4-cyclodiphosphate + NADH -> 1-hydroxy-2-methyl-2-(E)-butenyl 4-diphosphate + H2O + NAD+  (cytosol)
   Genes: AC3_RS18845

7. 1-hydroxy-2-methyl-2-(E)-butenyl 4-diphosphate reductase (dmpp), EC 1.17.1.2
   1-hydroxy-2-methyl-2-(E)-butenyl 4-diphosphate + H+ + NADH -> Dimethylallyl diphosphate + H2O + NAD+  (cytosol)
   Genes: WP_003449333.1 or AC3_RS15700

8. 4-hydroxy-3-methylbut-2-enyl diphosphate reductase (NADP), reversible, EC 1.17.1.2
   1-hydroxy-2-methyl-2-(E)-butenyl 4-diphosphate + H+ + NADPH <-> Dimethylallyl diphosphate + H2O + NADP+  (cytosol)
   Genes: AC3_RS15700 or WP_003449333.1

9. dimethylallyl-diphosphate:leachianone-G 2-dimethylallyltransferase
   Dimethylallyl diphosphate + Leachianone G <-> Diphosphate + Sophoraflavanone G  (cytosol)
   Genes: AC3_RS19030

10. 1-hydroxy-2-methyl-2-(E)-butenyl 4-diphosphate reductase (ipdp), EC 1.17.1.2
   1-hydroxy-2-methyl-2-(E)-butenyl 4-diphosphate + H+ + NADH -> H2O + Isopentenyl diphosphate + NAD+  (cytosol)
   Genes: AC3_RS15700 or WP_003449333.1

11. geranylgeranyltranstransferase, EC 2.5.1.81
   2-trans,6-trans,10-trans-geranylgeranyl diphosphate(3-) + Isopentenyl diphosphate -> all-trans-Pentaprenyl diphosphate + Diphosphate  (cytosol)
   Genes: AC3_RS08050 or AC3_RS06175

12. trans-pentaprenyltranstransferase, EC 2.5.1.90
   Isopentenyl diphosphate + all-trans-Pentaprenyl diphosphate -> all-trans-Hexaprenyl diphosphate + Diphosphate  (cytosol)
   Genes: AC3_RS06175 or AC3_RS08050

13. trans-hexaprenyltranstransferase, EC 2.5.1.30
   all-trans-Hexaprenyl diphosphate + Isopentenyl diphosphate -> all-trans-Heptaprenyl diphosphate + Diphosphate  (cytosol)
   Genes: unknown gene and (AC3_RS08050 or AC3_RS06175)

14. all-trans-Heptaprenyltransferase, EC 2.5.1.90
   all-trans-Heptaprenyl diphosphate + Isopentenyl diphosphate -> all-trans-Octaprenyl diphosphate + Diphosphate  (cytosol)

15. isopentenyl-diphosphateNAD(P)+ oxidoreductase, EC 1.17.1.2
   1-hydroxy-2-methyl-2-(E)-butenyl 4-diphosphate + H+ + NADPH -> H2O + Isopentenyl diphosphate + NADP+  (cytosol)
   Genes: AC3_RS15700 or WP_003449333.1

16. S-prenyl-L-cysteine:oxygen oxidoreductase
   H2O + O2 + Prenyl-L-cysteine -> L-cysteine + Hydrogen peroxide + Prenal  (cytosol)
   Genes: WP_003466398.1